One subsystem of AGORA2 Lactobacillus crispatus ST1, a genome-scale metabolic model of Lactobacillus crispatus ST1, version 2.01: 64 reactions and 1 gene.
Reactions are grouped by the subsystem they have in other AGORA2 strains.

- 3-Oxodecanoyl-[acyl-carrier protein] + H+ + NADPH <-> (R)-3-Hydroxydecanoyl-[acyl-carrier protein] + NADP+ in the cytoplasm. 3-oxoacyl-[acyl-carrier-protein] reductase (n-C10:0) (EC 1.1.1.100), encoded by LCRIS_RS07150.
- 10-methyl-3-oxo-undecanoyl-ACP + H+ + NADPH <-> 10-methyl-3-hydroxy-undecanoyl-ACP + NADP+ in the cytoplasm. 10-methyl-3-oxo-undecanoyl-ACPNADP+ oxidoreductase (EC 1.1.1.100), encoded by LCRIS_RS07150.
- 3-Oxododecanoyl-[acyl-carrier protein] + H+ + NADPH <-> (R)-3-Hydroxydodecanoyl-[acyl-carrier protein] + NADP+ in the cytoplasm. 3-oxoacyl-[acyl-carrier-protein] reductase (n-C12:0) (EC 1.1.1.100), encoded by LCRIS_RS07150.
- 12-methyl-3-oxo-tridecanoyl-ACP + H+ + NADPH <-> 12-methyl-3-hydroxy-tridecanoyl-ACP + NADP+ in the cytoplasm. 12-methyl-3-oxo-tridecanoyl-ACPNADP+ oxidoreductase (EC 1.1.1.100), encoded by LCRIS_RS07150.
- 3-Oxotetradecanoyl-[acyl-carrier protein] + H+ + NADPH <-> (R)-3-Hydroxytetradecanoyl-[acyl-carrier protein] + NADP+ in the cytoplasm. 3-oxoacyl-[acyl-carrier-protein] reductase (n-C14:0) (EC 1.1.1.100), encoded by LCRIS_RS07150.
- 14-methyl-3-oxo-pentadecanoyl-ACP + H+ + NADPH <-> 14-methyl-3-hydroxy-pentadecanoyl-ACP + NADP+ in the cytoplasm. 14-methyl-3-oxo-pentadecanoyl-ACPNADP+ oxidoreductase (EC 1.1.1.100), encoded by LCRIS_RS07150.
- 3-Oxohexadecanoyl-[acyl-carrier protein] + H+ + NADPH <-> R-3-hydroxypalmitoyl-[acyl-carrier protein] + NADP+ in the cytoplasm. 3-oxoacyl-[acyl-carrier-protein] reductase (n-C16:0) (EC 1.1.1.100), encoded by LCRIS_RS07150.
- 3-Oxooctadecanoyl-[acyl-carrier protein] + H+ + NADPH <-> (R)-3-Hydroxyoctadecanoyl-[acyl-carrier protein] + NADP+ in the cytoplasm. 3-oxoacyl-[acyl-carrier-protein] reductase (n-C18:0) (EC 1.1.1.100), encoded by LCRIS_RS07150.
- 4-methyl-3-oxo-pentanoyl-ACP + H+ + NADPH <-> 4-methyl-3-hydroxy-pentanoyl-ACP + NADP+ in the cytoplasm. 4-methyl-3-oxo-pentanoyl-ACPNADP+ oxidoreductase (EC 1.1.1.100), encoded by LCRIS_RS07150.
- 3-Oxohexanoyl-[acyl-carrier protein] + H+ + NADPH <-> (R)-3-Hydroxyhexanoyl-[acyl-carrier protein] + NADP+ in the cytoplasm. 3-oxoacyl-[acyl-carrier-protein] reductase (n-C6:0) (EC 1.1.1.100), encoded by LCRIS_RS07150.
- 6-methyl-3-oxo-heptanoyl-ACP + H+ + NADPH <-> 6-methyl-3-hydroxy-heptanoyl-ACP + NADP+ in the cytoplasm. 6-methyl-3-oxo-heptanoyl-ACPNADP+ oxidoreductase (EC 1.1.1.100), encoded by LCRIS_RS07150.
- 3-Oxooctanoyl-[acyl-carrier protein] + H+ + NADPH <-> (R)-3-Hydroxyoctanoyl-[acyl-carrier protein] + NADP+ in the cytoplasm. 3-oxoacyl-[acyl-carrier-protein] reductase (n-C8:0) (EC 1.1.1.100), encoded by LCRIS_RS07150.
- 8-methyl-3-oxo-nonanoyl-ACP + H+ + NADPH <-> 8-methyl-3-hydroxy-nonanoyl-ACP + NADP+ in the cytoplasm. 8-methyl-3-oxo-nonanoyl-ACPNADP+ oxidoreductase (EC 1.1.1.100), encoded by LCRIS_RS07150.
- 10-methyl-3-hydroxy-dodecanoyl-ACP -> 10-methyl-trans-dodec-2-enoyl-ACP + H2O in the cytoplasm. 10-methyl-3-hydroxy-dodecanoyl-ACP hydro-lyase (EC 4.2.1.59), no gene assigned.
- 10-methyl-trans-dodec-2-enoyl-ACP + H+ + NADPH -> 10-methyl-dodecanoyl-ACP + NADP+ in the cytoplasm. 10mtddec2eACP[c][e]:nad[c]P+ oxidoreductase (A-specific) (EC 1.3.1.10), no gene assigned.
- 10-methyl-dodecanoyl-ACP + H+ + Malonyl-[acyl-carrier protein] -> 12-methyl-3-oxo-tetra-decanoyl-ACP + acyl carrier protein + CO2 in the cytoplasm. 10-methyl-dodecanoyl-ACPmalonyl-[acyl-carrier-protein] C-acyltransferase (decarboxylating) (EC 2.3.1.41), no gene assigned.
- 12-methyl-3-oxo-tetra-decanoyl-ACP + H+ + NADPH <-> 12-methyl-3-hydroxy-tetra-decanoyl-ACP + NADP+ in the cytoplasm. 12-methyl-3-oxo-tetra-decanoyl-ACPNADP+ oxidoreductase (EC 1.1.1.100), encoded by LCRIS_RS07150.
- 12-methyl-3-hydroxy-tetra-decanoyl-ACP -> 12-methyl-trans-tetra-dec-2-enoyl-ACP + H2O in the cytoplasm. 12-methyl-3-hydroxy-tetra-decanoyl-ACP hydro-lyase (EC 4.2.1.59), no gene assigned.
- 12-methyl-trans-tetra-dec-2-enoyl-ACP + H+ + NADPH -> 12-methyl-tetra-decanoyl-ACP + NADP+ in the cytoplasm. 12mtmrs2eACP[c][e]:nad[c]P+ oxidoreductase (A-specific) (EC 1.3.1.10), no gene assigned.
- 12-methyl-tetra-decanoyl-ACP + H+ + Malonyl-[acyl-carrier protein] -> 14-methyl-3-oxo-hexa-decanoyl-ACP + acyl carrier protein + CO2 in the cytoplasm. 12-methyl-tetra-decanoyl-ACPmalonyl-[acyl-carrier-protein] C-acyltransferase (decarboxylating) (EC 2.3.1.41), no gene assigned.
- 14-methyl-3-oxo-hexa-decanoyl-ACP + H+ + NADPH <-> 14-methyl-3-hydroxy-hexa-decanoyl-ACP + NADP+ in the cytoplasm. 14-methyl-3-oxo-hexa-decanoyl-ACPNADP+ oxidoreductase (EC 1.1.1.100), encoded by LCRIS_RS07150.
- 14-methyl-3-hydroxy-hexa-decanoyl-ACP -> 14-methyl-trans-hexa-dec-2-enoyl-ACP + H2O in the cytoplasm. 14-methyl-3-hydroxy-hexa-decanoyl-ACP hydro-lyase (EC 4.2.1.59), no gene assigned.
- 14-methyl-trans-hexa-dec-2-enoyl-ACP + H+ + NADPH -> 14-methyl-hexa-decanoyl-ACP + NADP+ in the cytoplasm. 14mtpalm2eACP[c][e]:nad[c]P+ oxidoreductase (A-specific) (EC 1.3.1.10), no gene assigned.
- acyl carrier protein + ATP + octadecanoate (n-C18:0) -> AMP + Octadecanoyl-ACP (n-C18:0ACP) + Diphosphate in the cytoplasm. acyl-[acyl-carrier-protein] synthetase  (n-C18:0) (EC 6.2.1.20), no gene assigned.
- 7 acyl carrier protein + 7 CO2 + 8 H2O + 16 NADP+ + Octadecanoyl-ACP (n-C18:0ACP) -> Acetoacetyl-ACP + 23 H+ + 7 Malonyl-[acyl-carrier protein] + 16 NADPH in the cytoplasm. Fatty acid biosynthesis (n-C18:0), reversed, no gene assigned.
- Acetoacetyl-ACP + H+ + NADPH <-> (3R)-3-Hydroxyacyl-[acyl-carrier protein] + NADP+ in the cytoplasm. 3-oxoacyl-[acyl-carrier-protein] reductase (n-C4:0) (EC 1.1.1.100), encoded by LCRIS_RS07150.
- 11-methyl-dodecanoyl-ACP + H+ + Malonyl-[acyl-carrier protein] -> 13-methyl-3-oxo-tetra-decanoyl-ACP + acyl carrier protein + CO2 in the cytoplasm. 11-methyl-dodecanoyl-ACPmalonyl-[acyl-carrier-protein] C-acyltransferase (decarboxylating) (EC 2.3.1.41), no gene assigned.
- 13-methyl-3-oxo-tetra-decanoyl-ACP + H+ + NADPH <-> 13-methyl-3-hydroxy-tetra-decanoyl-ACP + NADP+ in the cytoplasm. 13-methyl-3-oxo-tetra-decanoyl-ACPNADP+ oxidoreductase (EC 1.1.1.100), encoded by LCRIS_RS07150.
- 13-methyl-3-hydroxy-tetra-decanoyl-ACP -> 13-methyl-trans-tetra-dec-2-enoyl-ACP + H2O in the cytoplasm. 13-methyl-3-hydroxy-tetra-decanoyl-ACP hydro-lyase (EC 4.2.1.59), no gene assigned.
- 13-methyl-trans-tetra-dec-2-enoyl-ACP + H+ + NADH -> 13-methyl-tetra-decanoyl-ACP + NAD+ in the cytoplasm. 13-methyl-trans-tetra-dec-2-enoyl-ACPNAD+ oxidoreductase (A-specific) (EC 1.3.1.9), no gene assigned.
- 13-methyl-tetra-decanoyl-ACP + H+ + Malonyl-[acyl-carrier protein] -> 15-methyl-3-oxo-hexa-decanoyl-ACP + acyl carrier protein + CO2 in the cytoplasm. 13-methyl-tetra-decanoyl-ACPmalonyl-[acyl-carrier-protein] C-acyltransferase (decarboxylating) (EC 2.3.1.41), no gene assigned.
- 15-methyl-3-oxo-hexa-decanoyl-ACP + H+ + NADPH <-> 15-methyl-3-hydroxy-hexa-decanoyl-ACP + NADP+ in the cytoplasm. 15-methyl-3-oxo-hexa-decanoyl-ACPNADP+ oxidoreductase (EC 1.1.1.100), encoded by LCRIS_RS07150.
- 15-methyl-3-hydroxy-hexa-decanoyl-ACP -> 15-methyl-trans-hexa-dec-2-enoyl-ACP + H2O in the cytoplasm. 15-methyl-3-hydroxy-hexa-decanoyl-ACP hydro-lyase (EC 4.2.1.59), no gene assigned.
- 15-methyl-trans-hexa-dec-2-enoyl-ACP + H+ + NADPH -> 15-methyl-hexa-decanoyl-ACP + NADP+ in the cytoplasm. 15mtpalm2eACP[c][e]:nad[c]P+ oxidoreductase (A-specific) (EC 1.3.1.10), no gene assigned.
- 3-methylbutanoyl-ACP,isovaleryl-ACP + H+ + Malonyl-[acyl-carrier protein] -> 5-methyl-3-oxo-hexanoyl-ACP + acyl carrier protein + CO2 in the cytoplasm. 3-methylbutanoyl-ACPmalonyl-[acyl-carrier-protein] C-acyltransferase (decarboxylating) (EC 2.3.1.41), no gene assigned.
- 5-methyl-3-oxo-hexanoyl-ACP + H+ + NADPH <-> 5-methyl-3-hydroxy-hexanoyl-ACP + NADP+ in the cytoplasm. 5-methyl-3-oxo-hexanoyl-ACPNADP+ oxidoreductase (EC 1.1.1.100), encoded by LCRIS_RS07150.
- 5-methyl-3-hydroxy-hexanoyl-ACP -> 5-methyl-trans-hex-2-enoyl-ACP + H2O in the cytoplasm. 5-methyl-3-hydroxy-hexanoyl-ACP hydro-lyase (EC 4.2.1.59), no gene assigned.
- 5-methyl-trans-hex-2-enoyl-ACP + H+ + NADPH -> 5-methyl-hexanoyl-ACP + NADP+ in the cytoplasm. 5mthex2eACP[c][e]:nad[c]P+ oxidoreductase (A-specific) (EC 1.3.1.10), no gene assigned.
- 5-methyl-hexanoyl-ACP + H+ + Malonyl-[acyl-carrier protein] -> 7-methyl-3-oxo-octanoyl-ACP + acyl carrier protein + CO2 in the cytoplasm. 5-methyl-hexanoyl-ACPmalonyl-[acyl-carrier-protein] C-acyltransferase (decarboxylating) (EC 2.3.1.41), no gene assigned.
- 7-methyl-3-oxo-octanoyl-ACP + H+ + NADPH <-> 7-methyl-3-hydroxy-octanoyl-ACP + NADP+ in the cytoplasm. 7-methyl-3-oxo-octanoyl-ACPNADP+ oxidoreductase (EC 1.1.1.100), encoded by LCRIS_RS07150.
- 7-methyl-3-hydroxy-octanoyl-ACP -> 7-methyl-trans-oct-2-enoyl-ACP + H2O in the cytoplasm. 7-methyl-3-hydroxy-octanoyl-ACP hydro-lyase (EC 4.2.1.59), no gene assigned.
- 7-methyl-trans-oct-2-enoyl-ACP + H+ + NADPH -> 7-methyl-octanoyl-ACP + NADP+ in the cytoplasm. 7mtoct2eACP[c][e]:nad[c]P+ oxidoreductase (A-specific) (EC 1.3.1.10), no gene assigned.
- 7-methyl-octanoyl-ACP + H+ + Malonyl-[acyl-carrier protein] -> 9-methyl-3-oxo-decanoyl-ACP + acyl carrier protein + CO2 in the cytoplasm. 7-methyl-octanoyl-ACPmalonyl-[acyl-carrier-protein] C-acyltransferase (decarboxylating) (EC 2.3.1.41), no gene assigned.
- 9-methyl-3-oxo-decanoyl-ACP + H+ + NADPH <-> 9-methyl-3-hydroxy-decanoyl-ACP + NADP+ in the cytoplasm. 9-methyl-3-oxo-decanoyl-ACPNADP+ oxidoreductase (EC 1.1.1.100), encoded by LCRIS_RS07150.
- 9-methyl-3-hydroxy-decanoyl-ACP -> 9-methyl-trans-dec-2-enoyl-ACP + H2O in the cytoplasm. 9-methyl-3-hydroxy-decanoyl-ACP hydro-lyase (EC 4.2.1.59), no gene assigned.
- 9-methyl-trans-dec-2-enoyl-ACP + H+ + NADPH -> 9-methyl-decanoyl-ACP + NADP+ in the cytoplasm. 9mtdec2eACP[c][e]:nad[c]P+ oxidoreductase (A-specific (EC 1.3.1.10), no gene assigned.
- 9-methyl-decanoyl-ACP + H+ + Malonyl-[acyl-carrier protein] -> 11-methyl-3-oxo-dodecanoyl-ACP + acyl carrier protein + CO2 in the cytoplasm. 9-methyl-decanoyl-ACPmalonyl-[acyl-carrier-protein] C-acyltransferase (decarboxylating) (EC 2.3.1.41), no gene assigned.
- 11-methyl-3-oxo-dodecanoyl-ACP + H+ + NADPH <-> 11-methyl-3-hydroxy-dodecanoyl-ACP + NADP+ in the cytoplasm. 11-methyl-3-oxo-dodecanoyl-ACPNADP+ oxidoreductase (EC 1.1.1.100), encoded by LCRIS_RS07150.
- 11-methyl-3-hydroxy-dodecanoyl-ACP -> 11-methyl-trans-dodec-2-enoyl-ACP + H2O in the cytoplasm. 11-methyl-3-hydroxy-dodecanoyl-ACP hydro-lyase (EC 4.2.1.59), no gene assigned.
- 11-methyl-trans-dodec-2-enoyl-ACP + H+ + NADH -> 11-methyl-dodecanoyl-ACP + NAD+ in the cytoplasm. 11-methyl-trans-dodec-2-enoyl-ACPNAD+ oxidoreductase (A-specific) (EC 1.3.1.9), no gene assigned.
- 2-methylbutanoyl-ACP,2-methylbutyryl-ACP + H+ + Malonyl-[acyl-carrier protein] -> 4-methyl-3-oxo-hexanoyl-ACP + acyl carrier protein + CO2 in the cytoplasm. 4-methyl-3-oxo-hexanoyl-ACPmalonyl-[acyl-carrier-protein] C-acyltransferase (decarboxylating) (EC 2.3.1.41), no gene assigned.
- 4-methyl-3-oxo-hexanoyl-ACP + H+ + NADPH <-> 4-methyl-3-hydroxy-hexanoyl-ACP + NADP+ in the cytoplasm. 4-methyl-3-oxo-hexanoyl-ACPNADP+ oxidoreductase (EC 1.1.1.100), encoded by LCRIS_RS07150.
- 4-methyl-3-hydroxy-hexanoyl-ACP -> 4-methyl-trans-hex-2-enoyl-ACP + H2O in the cytoplasm. 4-methyl-3-hydroxy-hexanoyl-ACP hydro-lyase (EC 4.2.1.59), no gene assigned.
- 4-methyl-trans-hex-2-enoyl-ACP + H+ + NADPH -> 4-methyl-hexanoyl-ACP + NADP+ in the cytoplasm. 4mthex2eACP[c][e]:nad[c]P+ oxidoreductase (A-specific) (EC 1.3.1.10), no gene assigned.
- 4-methyl-hexanoyl-ACP + H+ + Malonyl-[acyl-carrier protein] -> 6-methyl-3-oxo-octanoyl-ACP + acyl carrier protein + CO2 in the cytoplasm. 4-methyl-hexanoyl-ACPmalonyl-[acyl-carrier-protein] C-acyltransferase (decarboxylating) (EC 2.3.1.41), no gene assigned.
- 6-methyl-3-oxo-octanoyl-ACP + H+ + NADPH <-> 6-methyl-3-hydroxy-octanoyl-ACP + NADP+ in the cytoplasm. 6-methyl-3-oxo-octanoyl-ACPNADP+ oxidoreductase (EC 1.1.1.100), encoded by LCRIS_RS07150.
- 6-methyl-3-hydroxy-octanoyl-ACP -> 6-methyl-trans-oct-2-enoyl-ACP + H2O in the cytoplasm. 6-methyl-3-hydroxy-octanoyl-ACP hydro-lyase (EC 4.2.1.59), no gene assigned.
- 6-methyl-trans-oct-2-enoyl-ACP + H+ + NADPH -> 6-methyl-octanoyl-ACP + NADP+ in the cytoplasm. 6mtoct2eACP[c][e]:nad[c]P+ oxidoreductase (A-specific) (EC 1.3.1.10), no gene assigned.
- 6-methyl-octanoyl-ACP + H+ + Malonyl-[acyl-carrier protein] -> 8-methyl-3-oxo-decanoyl-ACP + acyl carrier protein + CO2 in the cytoplasm. 6-methyl-octanoyl-ACPmalonyl-[acyl-carrier-protein] C-acyltransferase (decarboxylating) (EC 2.3.1.41), no gene assigned.
- 8-methyl-3-oxo-decanoyl-ACP + H+ + NADPH <-> 8-methyl-3-hydroxy-decanoyl-ACP + NADP+ in the cytoplasm. 8-methyl-3-oxo-decanoyl-ACPNADP+ oxidoreductase (EC 1.1.1.100), encoded by LCRIS_RS07150.
- 8-methyl-3-hydroxy-decanoyl-ACP -> 8-methyl-trans-dec-2-enoyl-ACP + H2O in the cytoplasm. 8-methyl-3-hydroxy-decanoyl-ACP hydro-lyase (EC 4.2.1.59), no gene assigned.
- 8-methyl-trans-dec-2-enoyl-ACP + H+ + NADPH -> 8-methyl-decanoyl-ACP + NADP+ in the cytoplasm. 8mtdec2eACP[c][e]:nad[c]P+ oxidoreductase (A-specific) (EC 1.3.1.10), no gene assigned.
- 8-methyl-decanoyl-ACP + H+ + Malonyl-[acyl-carrier protein] -> 10-methyl-3-oxo-dodecanoyl-ACP + acyl carrier protein + CO2 in the cytoplasm. 8-methyl-decanoyl-ACPmalonyl-[acyl-carrier-protein] C-acyltransferase (decarboxylating) (EC 2.3.1.41), no gene assigned.
- 10-methyl-3-oxo-dodecanoyl-ACP + H+ + NADPH <-> 10-methyl-3-hydroxy-dodecanoyl-ACP + NADP+ in the cytoplasm. 10-methyl-3-oxo-dodecanoyl-ACPNADP+ oxidoreductase (EC 1.1.1.100), encoded by LCRIS_RS07150.

Subsystem: Fatty acid synthesis